One subsystem of AGORA 1.03 Fusobacterium ulcerans ATCC 49185, a genome-scale metabolic model of Fusobacterium ulcerans ATCC 49185: 12 reactions and 6 genes.

1. 5aizc decarboxylase
   5-amino-1-(5-phospho-D-ribosyl)imidazole-4-carboxylate + H+ => 5-amino-1-(5-phospho-D-ribosyl)imidazole + CO2  (cytosol)
   Genes: 469617.3.peg.2048

2. R06605 (unclear reaction, KEGG)
   5-Hydroxy-2-oxo-4-ureido-2,5-dihydro-1H-imidazole-5-carboxylate + H+ => (R)-Allantoin + CO2  (cytosol)

3. 2-oxo-4-hydroxy-4-carboxy-5-ureidoimidazoline decarboxylase
   5-Hydroxy-2-oxo-4-ureido-2,5-dihydro-1H-imidazole-5-carboxylate + H+ => Allantoin + CO2  (cytosol)

4. RE3352C
   5-Hydroxyisourate + H2O <=> Allantoin + CO2  (cytosol)

5. 5-Nucleotidase (IMP), EC 3.1.3.5, 3.1.3.99
   H2O + IMP => Inosine + phosphate  (cytosol)
   Genes: 469617.3.peg.594

6. Purine-Nucleoside Phosphorylase (Inosine), EC 2.4.2.1, 2.4.2.15
   Inosine + phosphate <=> Hypoxanthine + alpha-D-Ribose 1-phosphate  (cytosol)
   Genes: 469617.3.peg.1020

7. Purine-Nucleoside Phosphorylase (Deoxyinosine), EC 2.4.2.1, 2.4.2.4
   Deoxyinosine + phosphate <=> 2-Deoxy-D-ribose 1-phosphate + Hypoxanthine  (cytosol)
   Genes: 469617.3.peg.1020

8. Purine-Nucleoside Phosphorylase (Deoxyadenosine), EC 2.4.2.1
   2-deoxyadenosine + phosphate <=> 2-Deoxy-D-ribose 1-phosphate + Adenine  (cytosol)
   Genes: 469617.3.peg.1020

9. Purine-Nucleoside Phosphorylase (Deoxyguanosine), EC 2.4.2.1, 2.4.2.4
   Deoxyguanosine + phosphate <=> 2-Deoxy-D-ribose 1-phosphate + Guanine  (cytosol)
   Genes: 469617.3.peg.1020

10. Purine-Nucleoside Phosphorylase (Guanosine), EC 2.4.2.1, 2.4.2.15
   Guanosine + phosphate <=> Guanine + alpha-D-Ribose 1-phosphate  (cytosol)
   Genes: 469617.3.peg.1020

11. xanthine phosphoribosyltransferase, EC 2.4.2.22, 2.4.2.8
   5-Phospho-alpha-D-ribose 1-diphosphate + Xanthine => Diphosphate + Xanthosine 5-phosphate  (cytosol)
   Genes: 469617.3.peg.1523 or 469617.3.peg.2831

12. Xanthine:NAD+ Oxidoreductase
   H2O + NAD+ + Xanthine => H+ + NADH + Urate  (cytosol)
   Genes: 469617.3.peg.1459

Genes: 469617.3.peg.2048, 469617.3.peg.594, 469617.3.peg.1020, 469617.3.peg.1523, 469617.3.peg.2831, 469617.3.peg.1459

Subsystem: Purine catabolism